D-Alanine metabolism in Prevotella amnii DSM 23384 = JCM 14753
Subsystem of 1122979.3 (emmamglass/bacterialvaginosis_interactions), a genome-scale metabolic model of Prevotella amnii DSM 23384 = JCM 14753. It holds 3 reactions and 4 genes.
The model file names no subsystems; reactions are grouped by the subsystem or pathway that their identifiers have in BiGG, VMH, KEGG or MetaCyc, so a group may be only a fragment of its pathway.
The model names genes by KEGG entries, such as aps:CFPG_122. These are probably homologs, not this organism's own genes.

reaction | equation | compartment | EC | gene rule | PMID
rxn38030_c: ALAR | L-Alanine <-> D-Alanine | cytosol | 5.1.1.1 | aps:CFPG_122 | -
rxn38070_c: ALAALAr | 2 D-Alanine + ATP -> ADP + Phosphate + H+ + Ala-Ala | cytosol | 6.3.2.4 | pdn:HMPREF9137_0399 or hhy:Halhy_2387 | -
rxn06227_c: D-Alanine:poly(ribitol phosphate) ligase (AMP-forming) | (Ribitol phosphate)n + ATP + D-Alanine <-> O-D-Alanyl-poly(ribitol phosphate) + PPi + AMP + H+ | cytosol | 6.1.1.13 | ruj:E5Z56_02640 | -

Genes: pdn:HMPREF9137_0399, hhy:Halhy_2387, ruj:E5Z56_02640, aps:CFPG_122